# Biosynthesis of secondary metabolites - Varroa destructor (honeybee mite) (part 1 of 2)
KEGG pathway vde01110
Organism: Varroa destructor (honeybee mite) (Eukaryotes > Animals > other Arthropods > Chelicerates)
The steps and any description are KEGG's general ones. This genome's genes are matched to them by orthology.
Class: Pathway map

C5 isoprenoid biosynthesis, mevalonate pathway (module M00095, complete in this genome)
1. Acetyl-CoA <=> Acetoacetyl-CoA. 2 Acetyl-CoA <=> CoA + Acetoacetyl-CoA (R00238, EC 2.3.1.16, 2.3.1.9). Catalysed by acetyl-CoA C-acetyltransferase: Acat1 (111247377); acetyl-CoA acyltransferase 2: yip2 (111250437); acetyl-CoA acyltransferase: Mtpbeta (111250079).
2. Acetoacetyl-CoA + Acetyl-CoA <=> (S)-3-Hydroxy-3-methylglutaryl-CoA. (S)-3-Hydroxy-3-methylglutaryl-CoA + CoA <=> Acetyl-CoA + H2O + Acetoacetyl-CoA (R01978, EC 2.3.3.10). Catalysed by hydroxymethylglutaryl-CoA synthase: Hmgs (111250359).
3. (S)-3-Hydroxy-3-methylglutaryl-CoA <=> (R)-Mevalonate. (R)-Mevalonate + CoA + 2 NADP+ <=> (S)-3-Hydroxy-3-methylglutaryl-CoA + 2 NADPH + 2 H+ (R02082, EC 1.1.1.34). Catalysed by hydroxymethylglutaryl-CoA reductase (NADPH): Hmgcr (111252553).
4. (R)-Mevalonate <=> (R)-5-Phosphomevalonate. ATP + (R)-Mevalonate <=> ADP + (R)-5-Phosphomevalonate (R02245, EC 2.7.1.36). Catalysed by mevalonate kinase: Mvk (111247754).
5. (R)-5-Phosphomevalonate <=> (R)-5-Diphosphomevalonate. ATP + (R)-5-Phosphomevalonate <=> ADP + (R)-5-Diphosphomevalonate (R03245, EC 2.7.4.2). Catalysed by phosphomevalonate kinase: Pmvk (111251931).
6. (R)-5-Diphosphomevalonate <=> Isopentenyl diphosphate. ATP + (R)-5-Diphosphomevalonate <=> ADP + Orthophosphate + Isopentenyl diphosphate + CO2 (R01121, EC 4.1.1.33). Catalysed by diphosphomevalonate decarboxylase: Mvd (111249942).
7. Isopentenyl diphosphate <=> Dimethylallyl diphosphate (R01123, EC 5.3.3.2). Catalysed by isopentenyl-diphosphate Delta-isomerase: 111242906, 111247200.

C10-C20 isoprenoid biosynthesis, non-plant eukaryotes (module M00367, complete in this genome)
1. Dimethylallyl diphosphate + Isopentenyl diphosphate <=> Geranyl diphosphate. Dimethylallyl diphosphate + Isopentenyl diphosphate <=> Diphosphate + Geranyl diphosphate (R01658, EC 2.5.1.1). Catalysed by farnesyl diphosphate synthase: 111244696, 111245128, 111254683; geranylgeranyl diphosphate synthase, type III: qm (111243127).
2. Geranyl diphosphate + Isopentenyl diphosphate <=> trans,trans-Farnesyl diphosphate. Geranyl diphosphate + Isopentenyl diphosphate <=> Diphosphate + trans,trans-Farnesyl diphosphate (R02003, EC 2.5.1.10). Catalysed by farnesyl diphosphate synthase: 111244696, 111245128, 111254683; geranylgeranyl diphosphate synthase, type III: qm.
3. trans,trans-Farnesyl diphosphate + Isopentenyl diphosphate <=> Geranylgeranyl diphosphate. trans,trans-Farnesyl diphosphate + Isopentenyl diphosphate <=> Diphosphate + Geranylgeranyl diphosphate (R02061, EC 2.5.1.29). Catalysed by geranylgeranyl diphosphate synthase, type III: qm.

Photorespiration (module M00532, partly present)
1. D-Ribulose 1,5-bisphosphate <=> 2-Phosphoglycolate + 3-Phospho-D-glycerate. Reaction R03140. No gene is listed for this step.
2. 2-Phosphoglycolate <=> Glycolate. 2-Phosphoglycolate + H2O <=> Glycolate + Orthophosphate (R01334, EC 3.1.3.18). Catalysed by phosphoglycolate phosphatase: 111246989, 111247017.
3. Glycolate + Oxygen <=> Glyoxylate + Hydrogen peroxide (R00475, EC 1.1.3.15). Catalysed by (S)-2-hydroxy-acid oxidase: Hao (111252085).
4. Hydrogen peroxide <=> Oxygen. 2 Hydrogen peroxide <=> Oxygen + 2 H2O (R00009, EC 1.11.1.6). Catalysed by catalase: 111250508.
5. From the product of step 3: Glyoxylate + L-Glutamate <=> 2-Oxoglutarate + Glycine. Glycine + 2-Oxoglutarate <=> Glyoxylate + L-Glutamate (R00372, EC 2.6.1.44). Catalysed by alanine-glyoxylate transaminase / (R)-3-amino-2-methylpropionate-pyruvate transaminase: 111249169.
- Alternative to step 5: Glyoxylate => Glycine. L-Alanine + Glyoxylate <=> Pyruvate + Glycine (R00369, EC 2.6.1.44). Catalysed by alanine-glyoxylate transaminase / (R)-3-amino-2-methylpropionate-pyruvate transaminase: 111249169.
6. Glycine <=> L-Serine. 5,10-Methylenetetrahydrofolate + Glycine + H2O <=> Tetrahydrofolate + L-Serine (R00945, EC 2.1.2.1). Catalysed by glycine hydroxymethyltransferase: Shmt (111253560).
7. L-Serine + Glyoxylate <=> Hydroxypyruvate + Glycine. Reaction R00588. No gene is listed for this step.
8. Hydroxypyruvate <=> D-Glycerate. D-Glycerate + NAD+ <=> Hydroxypyruvate + NADH + H+ (R01388, EC 1.1.1.81). Catalysed by glyoxylate/hydroxypyruvate reductase: 111253783. Alternatively: D-Glycerate + NADP+ <=> Hydroxypyruvate + NADPH + H+ (R01392, EC 1.1.1.79, 1.1.1.81). Catalysed by glyoxylate/hydroxypyruvate reductase: 111253783.
9. D-Glycerate <=> 3-Phospho-D-glycerate. Reaction R01514. No gene is listed for this step.
10. From the product of step 7: Glycine <=> Ammonia. Glycine + Tetrahydrofolate + NAD+ <=> 5,10-Methylenetetrahydrofolate + Ammonia + CO2 + NADH + H+ (R01221, EC 1.4.1.27). Catalysed by glycine cleavage system P protein (glycine dehydrogenase): 111254530; dihydrolipoyl dehydrogenase: 111248159; glycine cleavage system T protein (aminomethyltransferase): 111246928; glycine cleavage system H protein: ppl (111252100).

Heme biosynthesis, plants and bacteria, glutamate => heme (module M00121, partly present)
1. L-Glutamate <=> L-Glutamyl-tRNA(Glu). tRNA(Glu) + L-Glutamate + ATP <=> L-Glutamyl-tRNA(Glu) + Diphosphate + AMP (R05578, EC 6.1.1.17). Catalysed by glutamyl-tRNA synthetase: GluRS-m (111249261); bifunctional glutamyl/prolyl-tRNA synthetase: GluProRS (111243551).
2. L-Glutamyl-tRNA(Glu) <=> (S)-4-Amino-5-oxopentanoate. Reaction R04109. No gene is listed for this step.
3. (S)-4-Amino-5-oxopentanoate <=> 5-Aminolevulinate. Reaction R02272. No gene is listed for this step.
4. 5-Aminolevulinate <=> Porphobilinogen. 2 5-Aminolevulinate <=> Porphobilinogen + 2 H2O (R00036, EC 4.2.1.24). Catalysed by porphobilinogen synthase: Pbgs (111251403).
5. Porphobilinogen <=> Hydroxymethylbilane. 4 Porphobilinogen + H2O <=> Hydroxymethylbilane + 4 Ammonia (R00084, EC 2.5.1.61). Catalysed by hydroxymethylbilane synthase: Hmbs (111243923).
6. Hydroxymethylbilane <=> Uroporphyrinogen III. Reaction R03165. No gene is listed for this step.
7. Uroporphyrinogen III <=> Coproporphyrinogen III. Uroporphyrinogen III <=> Coproporphyrinogen III + 4 CO2 (R03197, EC 4.1.1.37). Catalysed by uroporphyrinogen decarboxylase: Urod (111248325).
8. Coproporphyrinogen III <=> Protoporphyrinogen IX. Coproporphyrinogen III + Oxygen <=> Protoporphyrinogen IX + 2 CO2 + 2 H2O (R03220, EC 1.3.3.3). Catalysed by coproporphyrinogen III oxidase: Coprox (111252290).
9. Protoporphyrinogen IX <=> Protoporphyrin. Protoporphyrinogen IX + 3 Oxygen <=> Protoporphyrin + 3 Hydrogen peroxide (R03222, EC 1.3.3.4). Catalysed by protoporphyrinogen/coproporphyrinogen III oxidase: Ppox (111247726).
10. Protoporphyrin <=> Heme. Protoporphyrin + Fe2+ <=> Heme + 2 H+ (R00310, EC 4.98.1.1). Catalysed by protoporphyrin/coproporphyrin ferrochelatase: FeCH (111246620).

Glyoxylate cycle (module M00012, partly present)
1. Acetyl-CoA + Oxaloacetate <=> Citrate. Citrate + CoA <=> Acetyl-CoA + H2O + Oxaloacetate (R00351, EC 2.3.3.1). Catalysed by citrate synthase: kdn (111245960).
2. Citrate <=> cis-Aconitate. Citrate <=> cis-Aconitate + H2O (R01325, EC 4.2.1.3). Catalysed by aconitate hydratase: 111248761, 111255254.
3. cis-Aconitate <=> Isocitrate. Isocitrate <=> cis-Aconitate + H2O (R01900, EC 4.2.1.3). Catalysed by aconitate hydratase: 111248761, 111255254.
4. Isocitrate <=> Glyoxylate. Reaction R00479. No gene is listed for this step.
5. Acetyl-CoA + Glyoxylate => (S)-Malate. Reaction R00472 or R00473 then R10612. No gene is listed for this step.
6. (S)-Malate <=> Oxaloacetate. (S)-Malate + NAD+ <=> Oxaloacetate + NADH + H+ (R00342, EC 1.1.1.37). Catalysed by malate dehydrogenase: Mdh1 (111250502); malate dehydrogenase: Mdh2 (111250056).

Further reactions
- 4,4-Dimethyl-5alpha-cholesta-8,14,24-trien-3beta-ol <=> 14-Demethyllanosterol. 14-Demethyllanosterol + NADP+ <=> 4,4-Dimethyl-5alpha-cholesta-8,14,24-trien-3beta-ol + NADPH + H+ (R05639, EC 1.3.1.70). Catalysed by Delta14-sterol reductase (lamin-B receptor): 111244448.
- OPC8-CoA <=> trans-2-Enoyl-OPC8-CoA. OPC8-CoA + FAD <=> trans-2-Enoyl-OPC8-CoA + FADH2 (R07888, EC 1.3.3.6). Catalysed by acyl-CoA oxidase: ACOX1 (111246845), 111249275.
- OPC6-CoA <=> trans-2-Enoyl-OPC6-CoA. OPC6-CoA + FAD <=> trans-2-Enoyl-OPC6-CoA + FADH2 (R07892, EC 1.3.3.6). Catalysed by acyl-CoA oxidase: ACOX1, 111249275.
- OPC4-CoA <=> trans-2-Enoyl-OPC4-CoA. OPC4-CoA + FAD <=> trans-2-Enoyl-OPC4-CoA + FADH2 (R07896, EC 1.3.3.6). Catalysed by acyl-CoA oxidase: ACOX1, 111249275.
- 4-Coumarate <=> p-Coumaroyl-CoA. ATP + 4-Coumarate + CoA <=> AMP + Diphosphate + p-Coumaroyl-CoA (R01616, EC 6.2.1.12). Catalysed by 4-coumarate--CoA ligase: 111247541.
- 3-Methyl-2-oxobutanoic acid <=> L-Valine. L-Valine + 2-Oxoglutarate <=> 3-Methyl-2-oxobutanoic acid + L-Glutamate (R01214, EC 2.6.1.42). Catalysed by branched-chain amino acid aminotransferase: 111246981, 111247317.
- (S)-3-Methyl-2-oxopentanoic acid <=> L-Isoleucine. L-Isoleucine + 2-Oxoglutarate <=> (S)-3-Methyl-2-oxopentanoic acid + L-Glutamate (R02199, EC 2.6.1.42). Catalysed by branched-chain amino acid aminotransferase: 111246981, 111247317.
- Riboflavin <=> FMN. ATP + Riboflavin <=> ADP + FMN (R00549, EC 2.7.1.26). Catalysed by riboflavin kinase: Rfk (111245426).
- FMN <=> FAD. ATP + FMN <=> Diphosphate + FAD (R00161, EC 2.7.7.2). Catalysed by FAD synthetase: 111245211.
- 4-Hydroxybenzoate + all-trans-Polyprenyl diphosphate <=> 4-Hydroxy-3-polyprenylbenzoate. all-trans-Polyprenyl diphosphate + 4-Hydroxybenzoate <=> 4-Hydroxy-3-polyprenylbenzoate + Diphosphate (R05000, EC 2.5.1.39). Catalysed by 4-hydroxybenzoate polyprenyltransferase: Coq2 (111252737).
- 2-Methoxy-6-all-trans-polyprenyl-1,4-benzoquinol <=> 5-Methoxy-2-methyl-3-(all-trans-polyprenyl)benzene-1,4-diol. S-Adenosyl-L-methionine + 2-Methoxy-6-all-trans-polyprenyl-1,4-benzoquinol <=> S-Adenosyl-L-homocysteine + 5-Methoxy-2-methyl-3-(all-trans-polyprenyl)benzene-1,4-diol (R09737, EC 2.1.1.201). Catalysed by 2-methoxy-6-polyprenyl-1,4-benzoquinol methylase: Coq5 (111250536).
- 5-Methoxy-2-methyl-3-(all-trans-polyprenyl)benzene-1,4-diol <=> 3-Demethylubiquinol. 5-Methoxy-2-methyl-3-(all-trans-polyprenyl)benzene-1,4-diol + Reduced acceptor + Oxygen <=> 3-Demethylubiquinol + Acceptor + H2O (R12067, EC 1.14.99.60). Catalysed by 3-demethoxyubiquinol 3-hydroxylase: Coq7 (111243970).
- D-Fructose 6-phosphate <=> D-Mannose 6-phosphate. D-Mannose 6-phosphate <=> D-Fructose 6-phosphate (R00772, EC 5.3.1.8). Catalysed by mannose-6-phosphate isomerase: Mpi (111254903).
- D-Mannose 6-phosphate <=> D-Mannose 1-phosphate (R01818, EC 5.4.2.8). Catalysed by phosphomannomutase: Pmm2 (111254924).
- D-Mannose 1-phosphate <=> GDP-mannose. GTP + D-Mannose 1-phosphate <=> Diphosphate + GDP-mannose (R00885, EC 2.7.7.13). Catalysed by mannose-1-phosphate guanylyltransferase: Gmppb (111245543), Gmppa (111250319).
- Glycine <=> 5-Aminolevulinate. Succinyl-CoA + Glycine <=> 5-Aminolevulinate + CoA + CO2 (R00830, EC 2.3.1.37). Catalysed by 5-aminolevulinate synthase: 111251695, 111253557.
- L-Methionine <=> S-Adenosyl-L-methionine. Orthophosphate + Diphosphate + S-Adenosyl-L-methionine <=> ATP + L-Methionine + H2O (R00177, EC 2.5.1.6). Catalysed by S-adenosylmethionine synthetase: 111245346, 111246868, 111247823.
- meso-2,6-Diaminoheptanedioate <=> L-Lysine. meso-2,6-Diaminoheptanedioate <=> L-Lysine + CO2 (R00451, EC 4.1.1.20). Catalysed by diaminopimelate decarboxylase: 111252591.
- L-Tryptophan <=> Tryptamine. L-Tryptophan <=> Tryptamine + CO2 (R00685, EC 4.1.1.105, 4.1.1.28). Catalysed by aromatic-L-amino-acid/L-tryptophan decarboxylase: 111250482.
- Amylose <=> Starch (R02110, EC 2.4.1.18). Catalysed by 1,4-alpha-glucan branching enzyme: AGBE (111244183).
- Ammonia <=> L-Glutamine. ATP + L-Glutamate + Ammonia <=> ADP + Orthophosphate + L-Glutamine (R00253, EC 6.3.1.2). Catalysed by glutamine synthetase: 111248967, 111252378, 111255408.
- L-Glutamine <=> Carbamoyl phosphate. 2 ATP + L-Glutamine + HCO3- + H2O <=> 2 ADP + Orthophosphate + L-Glutamate + Carbamoyl phosphate (R00575, EC 6.3.5.5). Catalysed by carbamoyl-phosphate synthase / aspartate carbamoyltransferase / dihydroorotase: r (111253013).
- L-Aspartate <=> beta-Alanine. L-Aspartate <=> beta-Alanine + CO2 (R00489, EC 4.1.1.15). Catalysed by glutamate decarboxylase: Gad1 (111250725).
- Phenylpyruvate <=> L-Phenylalanine. L-Phenylalanine + 2-Oxoglutarate <=> Phenylpyruvate + L-Glutamate (R00694, EC 2.6.1.1, 2.6.1.5). Catalysed by tyrosine aminotransferase: Tat (111255270); aspartate aminotransferase, cytoplasmic: Got1 (111243418); aspartate aminotransferase, mitochondrial: Got2 (111245562).
- trans,trans-Farnesyl diphosphate <=> ditrans,polycis-Polyprenyl diphosphate. trans,trans-Farnesyl diphosphate + n Isopentenyl diphosphate <=> ditrans,polycis-Polyprenyl diphosphate + n Diphosphate (R05556, EC 2.5.1.87). Catalysed by ditrans,polycis-polyprenyl diphosphate synthase: Dhdds (111251001).
- trans,trans-Farnesyl diphosphate <=> all-trans-Decaprenyl diphosphate. trans,trans-Farnesyl diphosphate + 7 Isopentenyl diphosphate <=> all-trans-Decaprenyl diphosphate + 7 Diphosphate (R09249, EC 2.5.1.91). Catalysed by decaprenyl-diphosphate synthase subunit 1: qless (111243801); decaprenyl-diphosphate synthase subunit 2: Pdss2 (111243749).
- trans,trans-Farnesyl diphosphate <=> S-Farnesyl protein. trans,trans-Farnesyl diphosphate + Protein-cysteine <=> S-Farnesyl protein + Diphosphate (R09844, EC 2.5.1.58). Catalysed by protein farnesyltransferase subunit beta: Fntb (111246449); protein farnesyltransferase/geranylgeranyltransferase type-1 subunit alpha: Fnta (111248052).
- S-Farnesyl protein <=> Protein C-terminal S-farnesyl-L-cysteine. S-Farnesyl protein + H2O <=> Protein C-terminal S-farnesyl-L-cysteine + Peptide (R09845, EC 3.4.24.84). Catalysed by STE24 endopeptidase: 111246963, 111249670; intramembrane prenyl-peptidase: Sras (111254470).
- Acyl-carrier protein + Malonyl-CoA <=> Malonyl-[acyl-carrier protein]. Malonyl-CoA + Acyl-carrier protein <=> CoA + Malonyl-[acyl-carrier protein] (R01626, EC 2.3.1.39). Catalysed by [acyl-carrier-protein] S-malonyltransferase: beg (111245927).
- Acetyl-CoA + Oxaloacetate <=> Citrate. ATP + Citrate + CoA <=> ADP + Orthophosphate + Acetyl-CoA + Oxaloacetate (R00352, EC 2.3.3.8). Catalysed by ATP citrate (pro-S)-lyase: ATPCL (111251065).
- Acetyl-CoA <=> Malonyl-CoA. ATP + Acetyl-CoA + HCO3- <=> ADP + Orthophosphate + Malonyl-CoA (R00742, EC 6.4.1.2). Catalysed by acetyl-CoA carboxylase / biotin carboxylase 1: ACC (111250332).
- Acetaldehyde <=> Acetate. Acetaldehyde + NAD+ + H2O <=> Acetate + NADH + H+ (R00710, EC 1.2.1.3). Catalysed by aldehyde dehydrogenase (NAD+): 111246401, 111251881, Aldh (111252993); aldehyde dehydrogenase family 7 member A1: Aldh7A1 (111248475).
- Acetate <=> Acetyl-CoA. ATP + Acetate + CoA <=> AMP + Diphosphate + Acetyl-CoA (R00235, EC 6.2.1.1). Catalysed by acetyl-CoA synthetase: AcCoAS (111248718).
- Propanoyl-CoA + Acetyl-CoA <=> 2-Methylacetoacetyl-CoA. Propanoyl-CoA + Acetyl-CoA <=> CoA + 2-Methylacetoacetyl-CoA (R00927, EC 2.3.1.16). Catalysed by acetyl-CoA acyltransferase 2: yip2; acetyl-CoA acyltransferase: Mtpbeta.
- trans-Cinnamate <=> Cinnamoyl-CoA. ATP + trans-Cinnamate + CoA <=> AMP + Diphosphate + Cinnamoyl-CoA (R02255, EC 6.2.1.12). Catalysed by 4-coumarate--CoA ligase: 111247541.
- Acetaldehyde <=> Acetate. Acetaldehyde + NADP+ + H2O <=> Acetate + NADPH + H+ (R00711, EC 1.2.1.5). Catalysed by aldehyde dehydrogenase (NAD(P)+): 111246402.
- Very-long-chain acyl-CoA + Malonyl-CoA <=> Very-long-chain 3-oxoacyl-CoA. Very-long-chain acyl-CoA + Malonyl-CoA <=> Very-long-chain 3-oxoacyl-CoA + CO2 + CoA (R10825, EC 2.3.1.199). Catalysed by elongation of very long chain fatty acids protein 6: Baldspot (111243266); elongation of very long chain fatty acids protein 2: 111252468; elongation of very long chain fatty acids protein 5: 111242988, 111246268, 111252227; elongation of very long chain fatty acids protein 1: 111248785; elongation of very long chain fatty acids protein 4: 111242847, 111243262, 111245104, 111245155, 111247560, 111249590, 111250909, 111252228, 111253930, 111254326, 111255421; elongation of very long chain fatty acids protein 7: 111249292, 111253140, 111255006.
- Malonyl-CoA <=> Dodecanoyl-[acyl-carrier protein]. Malonyl-CoA + Acetyl-CoA <=> Dodecanoyl-[acyl-carrier protein] (R11671). Catalysed by [acyl-carrier-protein] S-malonyltransferase: beg.
- 4-Hydroxybenzoate + all-trans-Nonaprenyl diphosphate <=> 3-Nonaprenyl-4-hydroxybenzoate. all-trans-Nonaprenyl diphosphate + 4-Hydroxybenzoate <=> Diphosphate + 3-Nonaprenyl-4-hydroxybenzoate (R07273, EC 2.5.1.39). Catalysed by 4-hydroxybenzoate polyprenyltransferase: Coq2.
- L-Aspartate <=> Oxaloacetate. L-Aspartate + 2-Oxoglutarate <=> Oxaloacetate + L-Glutamate (R00355, EC 2.6.1.1). Catalysed by aspartate aminotransferase, cytoplasmic: Got1; aspartate aminotransferase, mitochondrial: Got2.
- Pyruvate <=> Phosphoenolpyruvate. ATP + Pyruvate <=> ADP + Phosphoenolpyruvate (R00200, EC 2.7.1.40). Catalysed by pyruvate kinase: 111254575.
- Pyruvate <=> Acetyl-CoA. Pyruvate + CoA + NAD+ <=> Acetyl-CoA + CO2 + NADH + H+ (R00209, EC 1.2.1.104). Catalysed by pyruvate dehydrogenase E1 component subunit alpha: 111246758; pyruvate dehydrogenase E1 component subunit beta: Pdhb (111249302); dihydrolipoyl dehydrogenase: 111248159; pyruvate dehydrogenase E2 component (dihydrolipoyllysine-residue acetyltransferase): muc (111246537).
- Oxaloacetate <=> Phosphoenolpyruvate. GTP + Oxaloacetate <=> GDP + Phosphoenolpyruvate + CO2 (R00431, EC 4.1.1.32). Catalysed by phosphoenolpyruvate carboxykinase (GTP): 111251341.
- Oxaloacetate <=> Phosphoenolpyruvate. ITP + Oxaloacetate <=> IDP + Phosphoenolpyruvate + CO2 (R00726, EC 4.1.1.32). Catalysed by phosphoenolpyruvate carboxykinase (GTP): 111251341.
- Caffeate <=> Caffeoyl-CoA. ATP + Caffeate + CoA <=> AMP + Diphosphate + Caffeoyl-CoA (R01943, EC 6.2.1.12). Catalysed by 4-coumarate--CoA ligase: 111247541.
- Ferulate <=> Feruloyl-CoA. ATP + Ferulate + CoA <=> AMP + Diphosphate + Feruloyl-CoA (R02194, EC 6.2.1.12). Catalysed by 4-coumarate--CoA ligase: 111247541.
- Sinapyl alcohol <=> Syringyl lignin (R03919, EC 1.11.1.7). Catalysed by peroxiredoxin 6: Prx6a (111249418).
- Sinapate <=> Sinapoyl-CoA. ATP + Sinapate + CoA <=> AMP + Diphosphate + Sinapoyl-CoA (R02221, EC 6.2.1.12). Catalysed by 4-coumarate--CoA ligase: 111247541.
- 5-Hydroxyferulic acid <=> 5-Hydroxyferuloyl-CoA. 5-Hydroxyferulic acid + CoA + ATP <=> 5-Hydroxyferuloyl-CoA + AMP + Diphosphate (R06583, EC 6.2.1.12). Catalysed by 4-coumarate--CoA ligase: 111247541.
- 3,4-Dihydroxy-L-phenylalanine <=> Dopamine. 3,4-Dihydroxy-L-phenylalanine <=> Dopamine + CO2 (R02080, EC 4.1.1.28). Catalysed by aromatic-L-amino-acid/L-tryptophan decarboxylase: 111250482.
- Dopamine <=> 3,4-Dihydroxyphenylacetaldehyde. Dopamine + H2O + Oxygen <=> 3,4-Dihydroxyphenylacetaldehyde + Ammonia + Hydrogen peroxide (R04300, EC 1.4.3.4). Catalysed by monoamine oxidase: 111245961, 111253414.
- L-Tyrosine <=> 3-(4-Hydroxyphenyl)pyruvate. L-Tyrosine + 2-Oxoglutarate <=> 3-(4-Hydroxyphenyl)pyruvate + L-Glutamate (R00734, EC 2.6.1.1, 2.6.1.5). Catalysed by tyrosine aminotransferase: Tat; aspartate aminotransferase, cytoplasmic: Got1; aspartate aminotransferase, mitochondrial: Got2.
- L-Tyrosine <=> Tyramine. L-Tyrosine <=> Tyramine + CO2 (R00736, EC 4.1.1.28). Catalysed by aromatic-L-amino-acid/L-tryptophan decarboxylase: 111250482.
- L-Tyrosine <=> 3,4-Dihydroxy-L-phenylalanine. L-Tyrosine + Tetrahydrobiopterin + Oxygen <=> 3,4-Dihydroxy-L-phenylalanine + 4a-Hydroxytetrahydrobiopterin (R07212, EC 1.14.16.2). Catalysed by tyrosine 3-monooxygenase: 111252586.
- Coniferyl alcohol <=> Guaiacyl lignin (R02596, EC 1.11.1.7). Catalysed by peroxiredoxin 6: Prx6a.
- 4-Coumaryl alcohol <=> p-Hydroxyphenyl lignin (R04007, EC 1.11.1.7). Catalysed by peroxiredoxin 6: Prx6a.
- Dimethylallyl diphosphate <=> tRNA containing 6-isopentenyladenosine. Dimethylallyl diphosphate + tRNA adenine <=> Diphosphate + tRNA containing 6-isopentenyladenosine (R01122, EC 2.5.1.75). Catalysed by tRNA dimethylallyltransferase: 111247910.
- Menaquinone <=> 2,3-Epoxymenaquinone. 2,3-Epoxymenaquinone + Dithiothreitol <=> Menaquinone + Oxidized dithiothreitol + H2O (R09992, EC 1.17.4.4). Catalysed by vitamin-K-epoxide reductase (warfarin-sensitive): Vkor (111251999).
- Phylloquinone <=> Vitamin K1 epoxide. Phylloquinone + Oxidized dithiothreitol + H2O <=> Vitamin K1 epoxide + Dithiothreitol (R03511, EC 1.17.4.4). Catalysed by vitamin-K-epoxide reductase (warfarin-sensitive): Vkor.
- L-Histidine <=> Histamine. L-Histidine <=> Histamine + CO2 (R01167, EC 4.1.1.22). Catalysed by histidine decarboxylase: 111249401.
- L-Glutamate <=> 2-Oxoglutarate. 2 L-Glutamate + NAD+ <=> L-Glutamine + 2-Oxoglutarate + NADH + H+ (R00093, EC 1.4.1.14). Catalysed by glutamate synthase (NADH): 111247835.
- 2-Oxoglutarate <=> Succinyl-CoA. 2-Oxoglutarate + CoA + NAD+ <=> Succinyl-CoA + CO2 + NADH + H+ (R08549, EC 1.2.1.105). Catalysed by 2-oxoglutarate dehydrogenase E1 component: Ogdh (111246768); dihydrolipoyl dehydrogenase: 111248159; 2-oxoglutarate dehydrogenase E2 component (dihydrolipoamide succinyltransferase): 111251717.
- L-Glutamate <=> L-Glutamyl 5-phosphate. ATP + L-Glutamate <=> ADP + L-Glutamyl 5-phosphate (R00239, EC 2.7.2.11). Catalysed by delta-1-pyrroline-5-carboxylate synthetase: P5CS (111253865).
- Uroporphyrinogen I <=> Coproporphyrinogen I. Uroporphyrinogen I <=> Coproporphyrinogen I + 4 CO2 (R04972, EC 4.1.1.37). Catalysed by uroporphyrinogen decarboxylase: Urod.
- Coproporphyrinogen III <=> Coproporphyrin III. Coproporphyrinogen III + 3 Oxygen <=> Coproporphyrin III + 3 Hydrogen peroxide (R04178, EC 1.3.3.15). Catalysed by protoporphyrinogen/coproporphyrinogen III oxidase: Ppox.
- Heme <=> Heme O. Heme + H2O + trans,trans-Farnesyl diphosphate <=> Heme O + Diphosphate (R07411, EC 2.5.1.141). Catalysed by heme o synthase: 111255630.
- Heme O <=> Heme A. Heme O + H2O + 2 Acceptor <=> Heme A + 2 Reduced acceptor (R07412, EC 1.17.99.9). Catalysed by heme a synthase: 111243168.
- 3-Phospho-D-glycerate <=> 3-Phospho-D-glyceroyl phosphate. ATP + 3-Phospho-D-glycerate <=> ADP + 3-Phospho-D-glyceroyl phosphate (R01512, EC 2.7.2.3). Catalysed by phosphoglycerate kinase: Pgk (111249494).
- 3-Phospho-D-glycerate <=> 3-Phosphonooxypyruvate. 3-Phospho-D-glycerate + NAD+ <=> 3-Phosphonooxypyruvate + NADH + H+ (R01513, EC 1.1.1.95). Catalysed by D-3-phosphoglycerate dehydrogenase / 2-oxoglutarate reductase: 111243704.
- L-Serine <=> O-Phospho-L-serine. O-Phospho-L-serine + H2O <=> L-Serine + Orthophosphate (R00582, EC 3.1.3.3). Catalysed by phosphoserine phosphatase: aay (111249157).
- O-Phospho-L-serine <=> 3-Phosphonooxypyruvate. O-Phospho-L-serine + 2-Oxoglutarate <=> 3-Phosphonooxypyruvate + L-Glutamate (R04173, EC 2.6.1.52). Catalysed by phosphoserine aminotransferase: 111247390.
- L-Serine <=> L-Cysteine. L-Serine + Hydrogen sulfide <=> L-Cysteine + H2O (R00891, EC 4.2.1.22). Catalysed by cystathionine beta-synthase: Cbs (111249919).
- L-Serine <=> L-Cystathionine. L-Serine + L-Homocysteine <=> L-Cystathionine + H2O (R01290, EC 4.2.1.22). Catalysed by cystathionine beta-synthase: Cbs.
- L-Cystathionine <=> L-Cysteine. L-Cystathionine + H2O <=> L-Cysteine + Ammonia + 2-Oxobutanoate (R01001, EC 4.4.1.1). Catalysed by cystathionine gamma-lyase: Cth (111249757), 111250014.
- L-Cystathionine <=> L-Homocysteine. L-Cystathionine + H2O <=> L-Homocysteine + Ammonia + Pyruvate (R01286, EC 4.4.1.13). Catalysed by kynurenine---oxoglutarate transaminase / cysteine-S-conjugate beta-lyase / glutamine---phenylpyruvate transaminase: Kyat (111243343).
- 2-Oxo-5-methylthiopentanoic acid <=> Homomethionine. 2-Oxo-5-methylthiopentanoic acid + L-Amino acid <=> Homomethionine + 2-Oxo acid (R08622, EC 2.6.1.-). Catalysed by branched-chain amino acid aminotransferase: 111246981, 111247317.
- D-Glycerate <=> 2-Phospho-D-glycerate. D-Glycerate + ATP <=> 2-Phospho-D-glycerate + ADP (R08572, EC 2.7.1.165). Catalysed by glycerate 2-kinase: 111253876.
- 2-Phospho-D-glycerate <=> Phosphoenolpyruvate. 2-Phospho-D-glycerate <=> Phosphoenolpyruvate + H2O (R00658, EC 4.2.1.11). Catalysed by enolase 1/2/3: Eno (111253530).
- 2-Phospho-D-glycerate <=> 3-Phospho-D-glycerate (R01518, EC 5.4.2.12). Catalysed by 2,3-bisphosphoglycerate-independent phosphoglycerate mutase: 111242842.
- Ammonia <=> L-Glutamine. L-Glutamine + H2O <=> L-Glutamate + Ammonia (R00256, EC 3.5.1.2, 6.3.5.5). Catalysed by glutaminase: GLS (111248028); carbamoyl-phosphate synthase / aspartate carbamoyltransferase / dihydroorotase: r.
- L-Proline <=> (S)-1-Pyrroline-5-carboxylate. L-Proline + NAD+ <=> (S)-1-Pyrroline-5-carboxylate + NADH + H+ (R01248, EC 1.5.1.2). Catalysed by pyrroline-5-carboxylate reductase: 111248929, 111252541.
- L-Proline <=> (S)-1-Pyrroline-5-carboxylate. L-Proline + NADP+ <=> (S)-1-Pyrroline-5-carboxylate + NADPH + H+ (R01251, EC 1.5.1.2). Catalysed by pyrroline-5-carboxylate reductase: 111248929, 111252541.
- L-Proline <=> (S)-1-Pyrroline-5-carboxylate. L-Proline + Quinone <=> (S)-1-Pyrroline-5-carboxylate + Hydroquinone (R01253, EC 1.5.5.2). Catalysed by proline dehydrogenase: slgA (111250632).
- ATP + Glycerol <=> ADP + sn-Glycerol 3-phosphate (R00847, EC 2.7.1.30). Catalysed by glycerol kinase: Gk1 (111246526).
- ATP + Glycerone <=> ADP + Glycerone phosphate (R01011, EC 2.7.1.29). Catalysed by triose/dihydroxyacetone kinase / FAD-AMP lyase (cyclizing): 111247300.
- ADP <=> ATP. ATP + H2O <=> ADP + Orthophosphate (R00086, EC 3.6.1.5). Catalysed by apyrase: 111251791.
- ATP + 1-Acylglycerol <=> ADP + 1-Acyl-sn-glycerol 3-phosphate (R02757, EC 2.7.1.94). Catalysed by acylglycerol kinase: Mulk (111247296).
- Links 1-Acylglycerol and Glycerol. 1-Acylglycerol + H2O <=> Glycerol + Fatty acid (R01351, EC 3.1.1.23). Catalysed by acylglycerol lipase: 111243764; abhydrolase domain-containing protein 16A: 111248293.
- Links Glycerol and D-Glyceraldehyde. Glycerol + NAD+ <=> D-Glyceraldehyde + NADH + H+ (R01036, EC 1.1.1.21). Catalysed by aldehyde reductase: 111255263.
- Links D-Glyceraldehyde and D-Glycerate. D-Glyceraldehyde + NAD+ + H2O <=> D-Glycerate + NADH + H+ (R01752, EC 1.2.1.3). Catalysed by aldehyde dehydrogenase (NAD+): 111246401, 111251881, Aldh; aldehyde dehydrogenase family 7 member A1: Aldh7A1.
- Links Triacylglycerol and 1,2-Diacyl-sn-glycerol. Triacylglycerol + H2O <=> 1,2-Diacyl-sn-glycerol + Fatty acid (R02250, EC 3.1.1.3). Catalysed by pancreatic lipase-related protein 1: 111246044; pancreatic lipase-related protein 2: 111242799, 111244702; gastric triacylglycerol lipase: 111244471.
- 1,2-Diacyl-sn-glycerol <=> Phosphatidate. Phosphatidate + H2O <=> 1,2-Diacyl-sn-glycerol + Orthophosphate (R02239, EC 3.1.3.4). Catalysed by phospholipid phosphatase: 111245093, 111250473; phosphatidate phosphatase LPIN: Lpin (111248176); diacylglycerol diphosphate phosphatase / phosphatidate phosphatase: 111251874.
- Phosphatidylserine <=> Phosphatidylethanolamine. Phosphatidylserine <=> Phosphatidylethanolamine + CO2 (R02055, EC 4.1.1.65). Catalysed by phosphatidylserine decarboxylase: Pisd (111253439).
- Phosphatidylethanolamine <=> Phosphatidate. Phosphatidylethanolamine + H2O <=> Ethanolamine + Phosphatidate (R02051, EC 3.1.4.4). Catalysed by phospholipase D1/2: Pld (111255302); phospholipase D3/4: 111248569.
- Phosphatidate <=> CDP-diacylglycerol. CTP + Phosphatidate <=> Diphosphate + CDP-diacylglycerol (R01799, EC 2.7.7.41). Catalysed by phosphatidate cytidylyltransferase: Cds (111247659).
- Phosphatidylcholine <=> Phosphatidate. Phosphatidylcholine + H2O <=> Phosphatidate + Choline (R01310, EC 3.1.4.4). Catalysed by phospholipase D1/2: Pld; phospholipase D3/4: 111248569.
- Phosphatidate <=> 1-Acyl-sn-glycerol 3-phosphate. Phosphatidate + CoA <=> 1-Acyl-sn-glycerol 3-phosphate + Acyl-CoA (R02241, EC 2.3.1.51). Catalysed by lysophospholipid acyltransferase 1/2: 111245718, 111247075, 111253811; lysophosphatidic acid acyltransferase / lysophosphatidylinositol acyltransferase: 111246202; lysophosphatidiate acyltransferase: 111249517, 111249599, 111249871.
